GCF_000203855.3_ASM20385v3_genomic (zimmmermann-kogadeeva-group/GEMsembler): S-methyl-5-thio-alpha-D-ribose 1-phosphate degradation III
Organism: an organism or community that the file does not name
3 reactions and 2 genes.

- MTTL + O-Acetyl-L-homoserine → H+ + L-Methionine + Acetate in the cytosol. O-acetyl-L-homoserine:methanethiol 3-amino-3-carboxypropyltransferase (EC 2.5.1.49), encoded by NC_004567.2_2264337_2263063.
- O-Acetyl-L-homoserine + H2S → Acetate + Homocysteine in the cytosol. O-acetyl-L-homoserine:hydrogen sulfide S-(3-amino-3-carboxypropyl)transferase (EC 2.5.1.49), encoded by NC_004567.2_2264337_2263063.
- O-Acetyl-L-serine + H2S2O3 + trdrd → H+ + Acetate + L-Cysteine + Sulfite + trdox in the cytosol. O3-acetyl-L-serine:thiosulfate 2-amino-2-carboxyethyltransferase (reducing, L-cysteine-forming) (EC 2.5.1.49), encoded by NC_004567.2_2264337_2263063 or NC_004567.2_231676_230774.